Lactobacillus delbrueckii subsp. bulgaricus strain CRL871 (Tjmoutinho/Lactobacillus): Pyrimidine metabolism
Organism: Lactobacillus delbrueckii subsp. bulgaricus
40 reactions and 77 genes.
The model file names no subsystems; reactions are grouped by the subsystem or pathway that their identifiers have in BiGG, VMH, KEGG or MetaCyc, so a group may be only a fragment of its pathway.

1. ATP:CMP phosphotransferase, EC 2.7.4.14, 2.7.4.25
   ATP + CMP + H+ <=> ADP + CDP  (cytosol)
   Genes: 1585_._12_._peg_._165 or 1585_._12_._peg_._166

2. ATP:dCMP phosphotransferase, EC 2.7.4.14, 2.7.4.25
   ATP + H+ + dCMP <=> ADP + dCDP  (cytosol)
   Genes: 1585_._12_._peg_._165 or 1585_._12_._peg_._166

3. 2'-Deoxycytidine 5'-monophosphate phosphohydrolase, EC 3.1.3.-, 3.1.3.5
   H2O + dCMP => Phosphate + Deoxycytidine  (cytosol)
   Genes: 1585_._12_._peg_._1326

4. Deoxycytidine aminohydrolase, EC 3.5.4.14, 3.5.4.5
   H2O + H+ + Deoxycytidine => NH3 + Deoxyuridine  (cytosol)
   Genes: 1585_._12_._peg_._1660 or (1585_._12_._peg_._3012 or 1585_._12_._peg_._3013)

5. ATP:deoxyuridine 5'-phosphotransferase, EC 2.7.1.21
   ATP + Deoxyuridine <=> ADP + H+ + dUMP  (cytosol)
   Genes: 1585_._12_._peg_._611 or 1585_._12_._peg_._854

6. dCTP aminohydrolase (dUMP-forming), EC 3.5.4.30
   2 H2O + dCTP <=> PPi + NH3 + H+ + dUMP  (cytosol)
   Genes: 1585_._12_._peg_._1660

7. ATP:dUMP phosphotransferase, EC 2.7.4.4, 2.7.4.9
   ATP + H+ + dUMP <=> ADP + dUDP  (cytosol)
   Genes: 1585_._12_._peg_._102 or 1585_._12_._peg_._3029

8. 2'-Deoxyuridine 5'-monophosphate phosphohydrolase, EC 3.1.3.5
   H2O + dUMP => Phosphate + Deoxyuridine  (cytosol)
   Genes: 1585_._12_._peg_._1326

9. 5,10-Methylenetetrahydrofolate:dUMP C-methyltransferase, EC 2.1.1.45
   5-10-Methylenetetrahydrofolate + dUMP => dTMP + Dihydrofolate  (cytosol)
   Genes: 1585_._12_._peg_._729

10. Thymidylate 5'-phosphohydrolase, EC 3.1.3.35, 3.1.3.5
   H2O + dTMP => Phosphate + Thymidine  (cytosol)
   Genes: 1585_._12_._peg_._1326

11. ATP:thymidine 5'-phosphotransferase, EC 2.7.1.21
   ATP + Thymidine <=> ADP + H+ + dTMP  (cytosol)
   Genes: 1585_._12_._peg_._611 or 1585_._12_._peg_._854

12. ATP:dTMP phosphotransferase, EC 2.7.4.12, 2.7.4.13, 2.7.4.9
   ATP + H+ + dTMP <=> ADP + dTDP  (cytosol)
   Genes: 1585_._12_._peg_._2916

13. dCMP aminohydrolase, EC 3.5.4.12
   H2O + H+ + dCMP => NH3 + dUMP  (cytosol)
   Genes: 1585_._12_._peg_._2233

14. Orotidine-5'-phosphate:diphosphate phospho-alpha-D-ribosyl-transferase, EC 2.4.2.10
   PRPP + Orotate => PPi + H+ + Orotidylic acid  (cytosol)
   Genes: 1585_._12_._peg_._1217 or (1585_._12_._peg_._2993 or 1585_._12_._peg_._2994)

15. orotidine-5'-phosphate carboxy-lyase (UMP-forming), EC 4.1.1.23
   H+ + Orotidylic acid => CO2 + UMP  (cytosol)
   Genes: 1585_._12_._peg_._1216

16. Uridine 5'-monophosphate phosphohydrolase, EC 3.1.3.5
   H2O + UMP => Phosphate + Uridine  (cytosol)
   Genes: 1585_._12_._peg_._1326

17. Uridine:phosphate alpha-D-ribosyltransferase, EC 2.4.2.2, 2.4.2.3
   Phosphate + Uridine <=> Uracil + Ribose 1-phosphate  (cytosol)
   Genes: 1585_._12_._peg_._2341 or 1585_._12_._peg_._2342

18. uracil hydro-lyase (adding D-ribose 5-phosphate;pseudouridine-5'-phosphate-forming), EC 3.2.-.-, 4.2.1.70
   Uracil + ribose-5-phosphate => H2O + Pseudouridine 5'-phosphate  (cytosol)
   Genes: (1585_._12_._peg_._1984 or 1585_._12_._peg_._1985) and 1585_._12_._peg_._162 and 1585_._12_._peg_._643

19. UMP:diphosphate phospho-alpha-D-ribosyltransferase, EC 2.4.2.9
   Uracil + PRPP => PPi + H+ + UMP  (cytosol)
   Genes: (1585_._12_._peg_._2909 or 1585_._12_._peg_._374 or 1585_._12_._peg_._874) and 1585_._12_._peg_._616

20. GTP:uridine 5'-phosphotransferase, EC 2.7.1.48
   GTP + Uridine <=> GDP + H+ + UMP  (cytosol)
   Genes: 1585_._12_._peg_._962 or 1585_._12_._peg_._963

21. ATP:UMP phosphotransferase, EC 2.7.4.14, 2.7.4.22, 2.7.4.4
   ATP + H+ + UMP <=> ADP + UDP  (cytosol)
   Genes: 1585_._12_._peg_._2146 or (1585_._12_._peg_._102 or 1585_._12_._peg_._3029)

22. ATP:uridine 5'-phosphotransferase, EC 2.7.1.48
   ATP + Uridine <=> ADP + H+ + UMP  (cytosol)
   Genes: 1585_._12_._peg_._962 or 1585_._12_._peg_._963

23. ITP:uridine 5'-phosphotransferase, EC 2.7.1.48
   ITP + Uridine <=> H+ + IDP + UMP  (cytosol)
   Genes: 1585_._12_._peg_._962 or 1585_._12_._peg_._963

24. ITP:cytidine 5'-phosphotransferase, EC 2.7.1.48
   ITP + Cytidine <=> CMP + H+ + IDP  (cytosol)
   Genes: 1585_._12_._peg_._165 or 1585_._12_._peg_._166

25. (S)-Dihydroorotate amidohydrolase, EC 3.5.2.3
   H2O + S-Dihydroorotate <=> H+ + N-Carbamoyl-L-aspartate  (cytosol)
   Genes: 1585_._12_._peg_._2004 or 1585_._12_._peg_._2005 or 1585_._12_._peg_._372

26. 2',3'-Cyclic CMP 3'-nucleotidohydrolase, EC 3.1.4.16
   H2O + 2',3'-Cyclic CMP => H+ + 3'-CMP  (cytosol)
   Genes: 1585_._12_._peg_._2744 or 1585_._12_._peg_._2745 or 1585_._12_._peg_._341 or 1585_._12_._peg_._884

27. Cytidine-5'-monophosphate phosphohydrolase, EC 3.1.3.5, 3.1.3.91
   H2O + CMP => Phosphate + Cytidine  (cytosol)
   Genes: 1585_._12_._peg_._1326

28. GTP:cytidine 5'-phosphotransferase, EC 2.7.1.-, 2.7.1.48
   GTP + Cytidine <=> GDP + CMP + H+  (cytosol)
   Genes: 1585_._12_._peg_._962 or 1585_._12_._peg_._963

29. ATP:cytidine 5'-phosphotransferase, EC 2.7.1.-, 2.7.1.213, 2.7.1.48
   ATP + Cytidine <=> ADP + CMP + H+  (cytosol)
   Genes: 1585_._12_._peg_._962 or 1585_._12_._peg_._963

30. UTP:cytidine 5'-phosphotransferase, EC 2.7.1.48
   UTP + Cytidine <=> UDP + CMP + H+  (cytosol)
   Genes: 1585_._12_._peg_._962 or 1585_._12_._peg_._963

31. Cytidine aminohydrolase, EC 3.5.4.5
   H2O + H+ + Cytidine => NH3 + Uridine  (cytosol)
   Genes: 1585_._12_._peg_._1660 or (1585_._12_._peg_._3012 or 1585_._12_._peg_._3013)

32. 2',3'-Cyclic UMP 3'-nucleotidohydrolase, EC 3.1.4.16
   H2O + 2',3'-Cyclic UMP => H+ + 3'-UMP  (cytosol)
   Genes: 1585_._12_._peg_._2744 or 1585_._12_._peg_._2745 or 1585_._12_._peg_._341 or 1585_._12_._peg_._884

33. UTP:L-glutamine amido-ligase (ADP-forming), EC 6.3.4.2
   H2O + ATP + L-Glutamine + UTP => ADP + Phosphate + L-Glutamate + CTP + 2 H+  (cytosol)
   Genes: 1585_._12_._peg_._2214

34. 2'-Deoxyuridine 5'-triphosphate:oxydized-thioredoxin 2'-oxidoreductase, EC 1.17.4.2
   CTP + trdrd => H2O + dCTP + trdox  (cytosol)
   Genes: 1585_._12_._peg_._58 or 1585_._12_._peg_._59 or 1585_._12_._peg_._60 or 1585_._12_._peg_._61 or 1585_._12_._peg_._62

35. NADPH:oxidized-thioredoxin oxidoreductase, EC 1.6.4.5, 1.8.1.9
   NADPH + H+ + trdox <=> NADP + trdrd  (cytosol)
   Genes: 1585_._12_._peg_._2971 or 1585_._12_._peg_._405 or 1585_._12_._peg_._513

36. 2'-Deoxyuridine 5'-triphosphate:oxydized-thioredoxin 2'-oxidoreductase, EC 1.17.4.2
   UTP + trdrd => H2O + dUTP + trdox  (cytosol)
   Genes: 1585_._12_._peg_._58 or 1585_._12_._peg_._59 or 1585_._12_._peg_._60 or 1585_._12_._peg_._61 or 1585_._12_._peg_._62

37. dUTP nucleotidohydrolase, EC 3.6.1.19, 3.6.1.23
   H2O + dUTP => PPi + 2 H+ + dUMP  (cytosol)
   Genes: (1585_._12_._peg_._2576 or 1585_._12_._peg_._2577 or 1585_._12_._peg_._2578) or 1585_._12_._peg_._481

38. UTP:ammonia ligase(ADP-forming), EC 6.3.4.2
   ATP + NH3 + UTP <=> ADP + Phosphate + CTP + 2 H+  (cytosol)
   Genes: 1585_._12_._peg_._2214

39. hydrogen-carbonate:L-glutamine amido-ligase (ADP-forming, carbamate-phosphorylating), EC 6.3.5.5
   H2O + 2 ATP + L-Glutamine + H2CO3 => 2 ADP + Phosphate + L-Glutamate + 2 H+ + Carbamoylphosphate  (cytosol)
   Genes: (1585_._12_._peg_._1353 or 1585_._12_._peg_._1638 or 1585_._12_._peg_._1639 or 1585_._12_._peg_._1640 or 1585_._12_._peg_._1817 or 1585_._12_._peg_._1818 or 1585_._12_._peg_._1853 or 1585_._12_._peg_._1862 or 1585_._12_._peg_._1988 or 1585_._12_._peg_._2691 or 1585_._12_._peg_._2692 or 1585_._12_._peg_._2693 or 1585_._12_._peg_._290 or 1585_._12_._peg_._291 or 1585_._12_._peg_._369 or 1585_._12_._peg_._370 or 1585_._12_._peg_._94) and (1585_._12_._peg_._1562 or 1585_._12_._peg_._1563 or 1585_._12_._peg_._1641 or 1585_._12_._peg_._1986 or 1585_._12_._peg_._1987 or 1585_._12_._peg_._371 or 1585_._12_._peg_._819 or 1585_._12_._peg_._95 or 1585_._12_._peg_._96)

40. Carbamoyl-phosphate:L-aspartate carbamoyltransferase, EC 2.1.3.2
   L-Aspartate + Carbamoylphosphate => Phosphate + H+ + N-Carbamoyl-L-aspartate  (cytosol)
   Genes: 1585_._12_._peg_._373

Genes: 1585_._12_._peg_._165, 1585_._12_._peg_._166, 1585_._12_._peg_._1326, 1585_._12_._peg_._58, 1585_._12_._peg_._59, 1585_._12_._peg_._60, 1585_._12_._peg_._61, 1585_._12_._peg_._62, 1585_._12_._peg_._1216, 1585_._12_._peg_._2233, 1585_._12_._peg_._1217, 1585_._12_._peg_._2993, 1585_._12_._peg_._2994, 1585_._12_._peg_._2004, 1585_._12_._peg_._2005, 1585_._12_._peg_._372, 1585_._12_._peg_._962, 1585_._12_._peg_._963, 1585_._12_._peg_._2744, 1585_._12_._peg_._2745, 1585_._12_._peg_._341, 1585_._12_._peg_._884, 1585_._12_._peg_._611, 1585_._12_._peg_._854, 1585_._12_._peg_._1984, 1585_._12_._peg_._1985, 1585_._12_._peg_._162, 1585_._12_._peg_._643, 1585_._12_._peg_._2909, 1585_._12_._peg_._374, 1585_._12_._peg_._874, 1585_._12_._peg_._616, 1585_._12_._peg_._2214, 1585_._12_._peg_._373, 1585_._12_._peg_._1353, 1585_._12_._peg_._1638, 1585_._12_._peg_._1639, 1585_._12_._peg_._1640, 1585_._12_._peg_._1817, 1585_._12_._peg_._1818, 1585_._12_._peg_._1853, 1585_._12_._peg_._1862, 1585_._12_._peg_._1988, 1585_._12_._peg_._2691, 1585_._12_._peg_._2692, 1585_._12_._peg_._2693, 1585_._12_._peg_._290, 1585_._12_._peg_._291, 1585_._12_._peg_._369, 1585_._12_._peg_._370, 1585_._12_._peg_._94, 1585_._12_._peg_._1562, 1585_._12_._peg_._1563, 1585_._12_._peg_._1641, 1585_._12_._peg_._1986, 1585_._12_._peg_._1987, 1585_._12_._peg_._371, 1585_._12_._peg_._819, 1585_._12_._peg_._95, 1585_._12_._peg_._96, 1585_._12_._peg_._1660, 1585_._12_._peg_._2341, 1585_._12_._peg_._2342, 1585_._12_._peg_._102, 1585_._12_._peg_._3029, 1585_._12_._peg_._3012, 1585_._12_._peg_._3013, 1585_._12_._peg_._2146, 1585_._12_._peg_._2576, 1585_._12_._peg_._2577, 1585_._12_._peg_._2578, 1585_._12_._peg_._481, 1585_._12_._peg_._2916, 1585_._12_._peg_._2971, 1585_._12_._peg_._405, 1585_._12_._peg_._513, 1585_._12_._peg_._729